One subsystem of AGORA2 Campylobacter jejuni subsp jejuni P854, a genome-scale metabolic model of Campylobacter jejuni subsp jejuni P854, version 2.01: 3 reactions and 3 genes.

reaction | equation | compartment | EC | gene rule | PMID
6, 7-Dihydropteridine Reductase | 6,7-dihydrobiopterin + H+ + NADH => NAD+ + 5,6,7,8-tetrahydrobiopterin | cytosol | 1.5.1.34 | IB90_RS01670 or IB90_RS01675 | -
GTP Cyclohydrolase I | GTP + H2O => 7,8-dihydroneopterin 3-triphosphate(4-) + Formate + H+ | cytosol | 3.5.4.16 | IB90_RS02930 | -
NADPH:6, 7-Dihydropteridine Oxidoreductase Ec:1.5.1.34 | 6,7-dihydrobiopterin + H+ + NADPH => NADP+ + 5,6,7,8-tetrahydrobiopterin | cytosol | - | IB90_RS01675 or IB90_RS01670 | -

Subsystem: Tetrahydrobiopterin metabolism